Clostridium_sp_M62 (aitorres2/Analysis-of-Metabolic-Interactions-in-a-Synthetic-Consortium-Including-Butyrogenic-Gut-Microbes): adlupulone and adhumulone biosynthesis
Organism: an organism or community that the file does not name
3 reactions.

1. Acetate:CoA ligase (AMP-forming), EC 6.2.1.1
   ATP + CoA + Acetate → PPi + H+ + AMP + Acetyl-CoA  (cytosol)

2. ATP:acetate adenylyltransferase, EC 6.2.1.1
   ATP + Acetate → PPi + Acetyl adenylate  (cytosol)

3. acetyl adenylate:CoA acetyltransferase, EC 6.2.1.1
   CoA + Acetyl adenylate → H+ + AMP + Acetyl-CoA  (cytosol)